D-Alanine metabolism in Piscibacillus halophilus
Subsystem of 571933.10 (emmamglass/ProbioticsAndWomensHealth), a genome-scale metabolic model of Piscibacillus halophilus. It holds 3 reactions and 5 genes.
The model file names no subsystems; reactions are grouped by the subsystem or pathway that their identifiers have in BiGG, VMH, KEGG or MetaCyc, so a group may be only a fragment of its pathway.
The model names genes by KEGG entries, such as bcb:BCB4264_A2070. These are probably homologs, not this organism's own genes.

reaction | equation | compartment | EC | gene rule | PMID
rxn38030_c: ALAR | L-Alanine <=> D-Alanine | cytosol | 5.1.1.1 | bcb:BCB4264_A2070 or vig:BKP57_07315 | -
rxn38070_c: ALAALAr | 2 D-Alanine + ATP => Ala-Ala + ADP + Phosphate + H+ | cytosol | 6.3.2.4 | ocn:CUC15_10735 | -
rxn27774_c: D-Alanine Aminotransferase | 2-Oxoglutarate + D-Alanine <=> D-Glutamate + Pyruvate | cytosol | 2.6.1.21 | vir:X953_04800 or vim:GWK91_01240 | -

Genes: ocn:CUC15_10735, bcb:BCB4264_A2070, vig:BKP57_07315, vir:X953_04800, vim:GWK91_01240